Peptidoglycan biosynthesis in Intestinimonas butyriciproducens
Subsystem of . (ModelSEED/MicrobiomeNotebooks), a genome-scale metabolic model of Intestinimonas butyriciproducens. It holds 7 reactions and 5 genes.
The model file names no subsystems; reactions are grouped by the subsystem or pathway that their identifiers have in BiGG, VMH, KEGG or MetaCyc, so a group may be only a fragment of its pathway.

1. UDP-N-acetylmuramoyl-L-alanyl-D-glutamyl-L-lysine:alanyl-D-alanine (rxn03141_c0), EC 6.3.2.10
   ATP + Ala-Ala + UDP-N-acetylmuramoyl-L-alanyl-gamma-D-glutamyl-L-lysine => ADP + Phosphate + H+ + UDPMurAc(oyl-L-Ala-D-gamma-Glu-L-Lys-D-Ala-D-Ala)  (cytosol)
   Genes: GDCFAC_06750

2. UDPMurAc(oyl-L-Ala-D-gamma-Glu-L-Lys-D-Ala-D-Ala):undecaprenyl-phosphate phospho-N-acetylmuramoyl-pentapeptide-transferase (rxn03903_c0), EC 2.7.8.13
   Undecaprenylphosphate + UDPMurAc(oyl-L-Ala-D-gamma-Glu-L-Lys-D-Ala-D-Ala) <=> UMP + MurAc(oyl-L-Ala-D-gamma-Glu-L-Lys-D-Ala-D-Ala)-diphospho- undecaprenol  (cytosol)
   Genes: GDCFAC_10325

3. UDP-N-acetylmuramoyl-L-alanyl-gamma-D-glutamyl-meso-2,6-diaminopimeloyl-D-alanyl-D-alanine:undecaprenyl-phosphate phospho-N-acetylmuramoyl-pentapeptide-transferase (rxn03904_c0), EC 2.7.8.13
   Undecaprenylphosphate + UDP-N-acetylmuramoyl-L-alanyl-D-glutamyl-6-carboxy-L-lysyl-D-alanyl- D-alanine <=> UMP + Undecaprenyl-diphospho-N-acetylmuramoyl-L-alanyl-D-glutamyl-meso-2-6-diaminopimeloyl-D-alanyl-D-alanine  (cytosol)
   Genes: GDCFAC_10325

4. UDP-N-acetyl-D-glucosamine:undecaprenyl-diphospho-N-acetylmuramoyl-L-alanyl-gamma-D-glutamyl-meso-2,6-diaminopimeloyl-D-alanyl-D-alanine 4-beta-N-acetylglucosaminlytransferase (rxn03408_c0), EC 2.4.1.227
   UDP-N-acetylglucosamine + Undecaprenyl-diphospho-N-acetylmuramoyl-L-alanyl-D-glutamyl-meso-2-6-diaminopimeloyl-D-alanyl-D-alanine <=> UDP + Undecaprenyl-diphospho-N-acetylmuramoyl--N-acetylglucosamine-L-ala-D-glu-meso-2-6-diaminopimeloyl-D-ala-D-ala  (cytosol)
   Genes: GDCFAC_10315

5. UDP-N-acetyl-D-glucosamine:N-acetyl-alpha-D-muramyl(oyl-L-Ala-gamma-D-Glu-L-Lys-D-Ala-D-Ala)-diphosphoundecaprenol 4-beta-N-acetylglucosaminlytransferase (rxn03933_c0), EC 2.4.1.227
   UDP-N-acetylglucosamine + MurAc(oyl-L-Ala-D-gamma-Glu-L-Lys-D-Ala-D-Ala)-diphospho- undecaprenol <=> UDP + Undecaprenyl-diphospho-N-acetylmuramoyl-(N-acetylglucosamine)-L-alanyl-gamma-D-glutamyl-L-lysyl-D-alanyl-D-alanine  (cytosol)
   Genes: GDCFAC_10315

6. Undecaprenyl-diphospho-N-acetylmuramoyl-(N-acetylglucosamine)-L-alanyl-gamma-D-glutamyl-L-lysyl-D-alanyl-D-alanine:ammonia ligase (ADP-forming) (rxn03407_c0), EC 6.3.5.-
   ATP + NH3 + Undecaprenyl-diphospho-N-acetylmuramoyl-(N-acetylglucosamine)-L-alanyl-gamma-D-glutamyl-L-lysyl-D-alanyl-D-alanine => ADP + Phosphate + H+ + Undecaprenyl-diphospho-N-acetylmuramoyl-(N-acetylglucosamine)-L-alanyl-D-isoglutaminyl-L-lysyl-D-alanyl-D-alanine  (cytosol)
   Genes: GDCFAC_08905

7. Undecaprenyl-diphosphate phosphohydrolase (rxn03901_c0), EC 3.6.1.27
   H2O + Bactoprenyl diphosphate => Phosphate + 2 H+ + Undecaprenylphosphate  (cytosol)
   Genes: GDCFAC_05750